A KEGG organism pathway
Organism: Staphylococcus aureus subsp. aureus ED98 (Prokaryotes > Bacteria > Bacilli > Staphylococcus)
The steps and any description are KEGG's general ones. This genome's genes are matched to them by orthology.

[Reaction sequence 1]
Step 1: Acetyl-CoA <=> Acetyl phosphate. Acetyl-CoA + Orthophosphate <=> CoA + Acetyl phosphate (R00230, EC 2.3.1.8). Catalysed by phosphate acetyltransferase: eutD (SAAV_0550).
Step 2: Acetyl phosphate <=> Acetate. ATP + Acetate <=> ADP + Acetyl phosphate (R00315, EC 2.7.2.1). Catalysed by acetate kinase: ackA (SAAV_1721).

[Reaction sequence 2 (genes listed for only part of it)]
Step 1: Acetyl-CoA => Pyruvate. 2 Reduced ferredoxin + Acetyl-CoA + CO2 + 2 H+ <=> 2 Oxidized ferredoxin + Pyruvate + CoA (R01196, EC 1.2.7.11). Catalysed by 2-oxoglutarate/2-oxoacid ferredoxin oxidoreductase subunit alpha: SAAV_1264; 2-oxoglutarate/2-oxoacid ferredoxin oxidoreductase subunit beta: SAAV_1265.
Step 2: Pyruvate => Phosphoenolpyruvate. Reaction R00199 or R00206. No gene is listed for this step.
Step 3: Phosphoenolpyruvate => Oxaloacetate. Reaction R00345. No gene is listed for this step.
Alternative to steps 2-3: Pyruvate => Oxaloacetate. ATP + Pyruvate + HCO3- <=> ADP + Orthophosphate + Oxaloacetate (R00344, EC 6.4.1.1). Catalysed by pyruvate carboxylase: pyc (SAAV_1080).
Step 4: Oxaloacetate => (S)-Malate. Reaction R00342. No gene is listed for this step.
Step 5: (S)-Malate <=> Fumarate. (S)-Malate <=> Fumarate + H2O (R01082, EC 4.2.1.2). Catalysed by fumarate hydratase, class II: fumC (SAAV_1870).
Step 6: Fumarate <=> Succinate. Quinone + Succinate <=> Hydroquinone + Fumarate (R02164, EC 1.3.5.1). Catalysed by succinate dehydrogenase flavoprotein subunit: sdhA (SAAV_1116); succinate dehydrogenase iron-sulfur subunit: sdhB (SAAV_1117); succinate dehydrogenase cytochrome b subunit: sdhC (SAAV_1115).
Step 7: Succinate => Succinyl-CoA. ATP + Succinate + CoA <=> ADP + Orthophosphate + Succinyl-CoA (R00405, EC 6.2.1.5). Catalysed by succinyl-CoA synthetase alpha subunit: sucD (SAAV_1220); succinyl-CoA synthetase beta subunit: sucC (SAAV_1219).
Step 8: Succinyl-CoA => 2-Oxoglutarate. 2 Reduced ferredoxin + Succinyl-CoA + CO2 + 2 H+ <=> 2 Oxidized ferredoxin + 2-Oxoglutarate + CoA (R01197, EC 1.2.7.11, 1.2.7.3). Catalysed by 2-oxoglutarate/2-oxoacid ferredoxin oxidoreductase subunit alpha: SAAV_1264; 2-oxoglutarate/2-oxoacid ferredoxin oxidoreductase subunit beta: SAAV_1265.
Step 9: 2-Oxoglutarate => Isocitrate. Isocitrate + NADP+ <=> 2-Oxoglutarate + CO2 + NADPH + H+ (R00267, EC 1.1.1.42). Catalysed by isocitrate dehydrogenase: icd (SAAV_1684).
Step 10: Isocitrate => cis-Aconitate. Isocitrate <=> cis-Aconitate + H2O (R01900, EC 4.2.1.3). Catalysed by aconitate hydratase: acnA (SAAV_1331).
Step 11: cis-Aconitate => Citrate. Citrate <=> cis-Aconitate + H2O (R01325, EC 4.2.1.3). Catalysed by aconitate hydratase: acnA.
Step 12: Citrate => (3S)-Citryl-CoA. Reaction R01322. No gene is listed for this step.
Step 13: (3S)-Citryl-CoA => Oxaloacetate + Acetyl-CoA. Reaction R00354. No gene is listed for this step.

[Further reactions]
Acetyl-CoA => Malonyl-CoA. ATP + Acetyl-CoA + HCO3- <=> ADP + Orthophosphate + Malonyl-CoA (R00742, EC 6.4.1.2). Catalysed by acetyl-CoA carboxylase, biotin carboxylase subunit: accC (SAAV_1519), SAAV_1598; acetyl-CoA carboxylase carboxyl transferase subunit alpha: accA (SAAV_1709); acetyl-CoA carboxylase carboxyl transferase subunit beta: accD (SAAV_1710); acetyl-CoA carboxylase biotin carboxyl carrier protein: accB (SAAV_1520), SAAV_1599.
Acetoacetyl-CoA => Acetyl-CoA. 2 Acetyl-CoA <=> CoA + Acetoacetyl-CoA (R00238, EC 2.3.1.9). Catalysed by acetyl-CoA C-acetyltransferase: SAAV_0322, atoB (SAAV_0538).
Formate + Tetrahydrofolate => 10-Formyltetrahydrofolate. Tetrahydrofolate + Formate + ATP <=> ADP + Orthophosphate + 10-Formyltetrahydrofolate (R00943, EC 6.3.4.3). Catalysed by formate--tetrahydrofolate ligase: fhs (SAAV_1742).
10-Formyltetrahydrofolate => 5,10-Methenyltetrahydrofolate. 5,10-Methenyltetrahydrofolate + H2O <=> 10-Formyltetrahydrofolate + H+ (R01655, EC 3.5.4.9). Catalysed by methylenetetrahydrofolate dehydrogenase (NADP+) / methenyltetrahydrofolate cyclohydrolase: folD (SAAV_1028).
5,10-Methenyltetrahydrofolate => 5,10-Methylenetetrahydrofolate. 5,10-Methylenetetrahydrofolate + NADP+ <=> 5,10-Methenyltetrahydrofolate + NADPH (R01220, EC 1.5.1.5). Catalysed by methylenetetrahydrofolate dehydrogenase (NADP+) / methenyltetrahydrofolate cyclohydrolase: folD.
Acetate => Acetyl-CoA. ATP + Acetate + CoA <=> AMP + Diphosphate + Acetyl-CoA (R00235, EC 6.2.1.1). Catalysed by acetyl-CoA synthetase: acs (SAAV_1743), SAAV_2675.

The pathway described above: Carbon fixation pathways in prokaryotes - Staphylococcus aureus subsp. aureus ED98
KEGG pathway sad00720
Class: Metabolism > Energy metabolism

[Modules complete in this genome]
Phosphate acetyltransferase-acetate kinase pathway, acetyl-CoA => acetate (M00579)
